AGORA2 Streptococcus pneumoniae 5185 06: Starch and sucrose metabolism
Organism: Streptococcus pneumoniae 5185 06
18 reactions and 6 genes.

1. Amylomaltase (maltotriose) (AMALT1), EC 2.4.1.25
   Maltose + maltotriose -> D-glucose + Maltotetraose  (cytosol)
   Genes: SPAR127_RS13245

2. beta-glucosidase (methyl-alpha-D-glucoside) (MADGBG), EC 3.2.1.21
   H2O + alpha-Methyl-D-glucoside <-> D-glucose + methanol  (cytosol)
   Genes: SPAR127_RS12740 or SPAR127_RS04675

3. beta-glucosidase (MBDGBG), EC 3.2.1.21
   H2O + beta-Methylglucoside <-> D-glucose + methanol  (cytosol)
   Genes: SPAR127_RS04675 or SPAR127_RS12740

4. Amylomaltase (maltotetraose) (AMALT2), EC 2.4.1.25
   Maltose + Maltotetraose -> D-glucose + maltopentaose  (cytosol)
   Genes: SPAR127_RS13245

5. Amylomaltase (maltopentaose) (AMALT3), EC 2.4.1.25
   Maltose + maltopentaose -> D-glucose + Maltohexaose  (cytosol)
   Genes: SPAR127_RS13245

6. Amylomaltase (maltohexaose) (AMALT4), EC 2.4.1.25
   Maltose + Maltohexaose -> D-glucose + maltoheptaose  (cytosol)
   Genes: SPAR127_RS13245

7. Maltodextrin phosphorylase (maltoheptaose) (MLTP3), EC 2.4.1.1
   maltoheptaose + phosphate <-> D-Glucose 1-phosphate + Maltohexaose  (cytosol)
   Genes: SPAR127_RS13240

8. Maltodextrin phosphorylase (maltopentaose) (MLTP1), EC 2.4.1.1
   maltopentaose + phosphate <-> D-Glucose 1-phosphate + Maltotetraose  (cytosol)
   Genes: SPAR127_RS13240

9. Maltodextrin phosphorylase (maltohexaose) (MLTP2), EC 2.4.1.1
   Maltohexaose + phosphate <-> D-Glucose 1-phosphate + maltopentaose  (cytosol)
   Genes: SPAR127_RS13240

10. Alpha-Amylase, Extracellular (Glygn2 -> Glygn4) (AMY2e)
   glycogen, structure 2 (glycogenin-1,6-{7[1,4-Glc], 4[1,4-Glc]}) + 8 H2O -> 8 D-glucose + glycogen, structure 4 (glycogenin-1,6-{2[1,4-Glc], [1,4-Glc]})  (extracellular space)

11. Oligo-1, 6-Glucosidase (Glygn4 -> Glygn5), Extracellular (O16G1e)
   glycogen, structure 4 (glycogenin-1,6-{2[1,4-Glc], [1,4-Glc]}) + H2O -> D-glucose + glycogen, structure 5 (glycogenin-2[1,4-Glc])  (extracellular space)

12. Glucoamylase, Extracellular (Glygn5 -> Malt) (GAMYe)
   glycogen, structure 5 (glycogenin-2[1,4-Glc]) + H2O -> Tyr-194 of apo-glycogenin protein (primer for glycogen synthesis) + Maltose  (extracellular space)

13. 1,4-beta-D-Glucan glucohydrolase (BGLA), EC 3.2.1.21
   cellobiose + H2O -> 2 D-glucose  (cytosol)
   Genes: SPAR127_RS12740 or SPAR127_RS04675

14. beta-fructofuranosidase (FFSD), EC 3.2.1.26
   H2O + Sucrose 6-phosphate -> D-Fructose + D-Glucose 6-phosphate  (cytosol)

15. glycogen synthase (ADPGlc) (GLCS1), EC 2.4.1.21
   ADP alpha-D-glucoside(2-) -> ADP + Glycogen + H+  (cytosol)
   Genes: SPAR127_RS07075

16. glycogen phosphorylase (GLCP)
   Glycogen + phosphate -> D-Glucose 1-phosphate  (cytosol)
   Genes: SPAR127_RS13240

17. maltose-6-phosphate hydrolase (MALT6PH), EC 3.2.1.122
   H2O + Maltose 6-phosphate -> D-Glucose 6-phosphate + D-glucose  (cytosol)

18. trehalose-6-phosphate hydrolase (TRE6PH), EC 3.2.1.93
   H2O + alpha,alpha-Trehalose 6-phosphate -> D-Glucose 6-phosphate + D-glucose  (cytosol)
   Genes: SPAR127_RS11715

Genes: SPAR127_RS13245, SPAR127_RS12740, SPAR127_RS04675, SPAR127_RS13240, SPAR127_RS07075, SPAR127_RS11715